Pyrimidine catabolism in an organism or community that the file does not name
Subsystem of SRR9205809.asm1 (Gibbons-Lab/2021_microbiome_course_data), a genome-scale metabolic model of an organism or community that the file does not name. It holds 5 reactions and 2 genes.
The model file names no subsystems; reactions are grouped by the subsystem or pathway that their identifiers have in BiGG, VMH, KEGG or MetaCyc, so a group may be only a fragment of its pathway.

reaction | equation | compartment | EC | gene rule | PMID
DHPM2: Dihydropyrimidinase (dihydrothymine) | 5,6-Dihydrothymine + H2O -> 3-Ureidoisobutyrate + H+ | cytosol | 3.5.2.2 | k141_49_181 | -
BUP2: Beta-ureidopropionase (D-3-amino-isobutanoate forming) | 3-Ureidoisobutyrate + H2O + 2 H+ -> D-3-Amino-isobutanoate + CO2 + Ammonium | cytosol | - | - | -
DURAD: Dihydrouracil dehydrogenase (NADP) | 5,6-dihydrouracil + NADP+ <-> H+ + NADPH + Uracil | cytosol | 1.3.1.2 | k141_49_185 | -
DURAD2: Dihydrothymin dehydrogenase (NADP) | 5,6-Dihydrothymine + NADP+ <-> H+ + NADPH + Thymine | cytosol | 1.3.1.2 | k141_49_185 | -
UPPN: B-ureidopropionase | N-Carbamoyl-beta-alanine + H2O + 2 H+ -> Beta-Alanine + CO2 + Ammonium | cytosol | 3.5.1.6 | - | -

Genes: k141_49_181, k141_49_185